A KEGG organism pathway
Organism: Tenacibaculum platacis (Prokaryotes > Bacteria > Bacteroidota > Tenacibaculum)
Derived from the reference map by orthology, which does not show that the pathway is active here.
Only part of this genome's gene assignments is listed here. (part 2 of 3)

[Reaction sequence 24 (genes listed for only part of it)]
(6) New starting compound: 2-Oxobutanoate <=> (S)-2-Aceto-2-hydroxybutanoate. Reaction R08648.
(7) (S)-2-Aceto-2-hydroxybutanoate => (R)-3-Hydroxy-3-methyl-2-oxopentanoate. Reaction R05069 (ilvC), as in step 3 of reaction sequence 10.
(8) (R)-3-Hydroxy-3-methyl-2-oxopentanoate => (R)-2,3-Dihydroxy-3-methylpentanoate. Reaction R05068 (ilvC), as in step 4 of reaction sequence 10.
(9) (R)-2,3-Dihydroxy-3-methylpentanoate <=> (S)-3-Methyl-2-oxopentanoic acid. Reaction R05070 (ilvD), as in step 5 of reaction sequence 10.
(10) (S)-3-Methyl-2-oxopentanoic acid <=> L-Isoleucine. Reaction R02199.

[Reaction sequence 25 (genes listed for only part of it)]
(1) Cob(II)yrinate a,c diamide <=> Adenosyl cobyrinate a,c diamide. 2 ATP + 2 Cob(II)yrinate a,c diamide + [Reduced NADPH---hemoprotein reductase] <=> 2 Triphosphate + 2 Adenosyl cobyrinate a,c diamide + [Oxidized NADPH---hemoprotein reductase] (R12184, EC 2.5.1.17). Catalysed by cob(I)alamin adenosyltransferase: yvqK (T19A05C_0272).
(2) Adenosyl cobyrinate a,c diamide <=> Adenosyl cobyrinate hexaamide. Reaction R05225.
(3) Adenosyl cobyrinate hexaamide <=> Adenosyl cobinamide. Reaction R07302.
(4) Adenosyl cobinamide <=> Adenosyl cobinamide phosphate. Adenosyl cobinamide + ATP <=> Adenosyl cobinamide phosphate + ADP (R05221, EC 2.7.1.156). Catalysed by adenosylcobinamide kinase / adenosylcobinamide-phosphate guanylyltransferase: T19A05C_0903. Alternatively: Adenosyl cobinamide + GTP <=> Adenosyl cobinamide phosphate + GDP (R06558, EC 2.7.1.156). Catalysed by adenosylcobinamide kinase / adenosylcobinamide-phosphate guanylyltransferase: T19A05C_0903.
(5) Adenosyl cobinamide phosphate <=> Adenosine-GDP-cobinamide. Adenosyl cobinamide phosphate + GTP <=> Adenosine-GDP-cobinamide + Diphosphate (R05222, EC 2.7.7.62). Catalysed by adenosylcobinamide kinase / adenosylcobinamide-phosphate guanylyltransferase: T19A05C_0903.
(6) New starting compound: Dimethylbenzimidazole <=> N1-(5-Phospho-alpha-D-ribosyl)-5,6-dimethylbenzimidazole. Nicotinate D-ribonucleotide + Dimethylbenzimidazole <=> Nicotinate + N1-(5-Phospho-alpha-D-ribosyl)-5,6-dimethylbenzimidazole + H+ (R04148, EC 2.4.2.21). Catalysed by nicotinate-nucleotide--dimethylbenzimidazole phosphoribosyltransferase: cobT (T19A05C_0904).
(7) N1-(5-Phospho-alpha-D-ribosyl)-5,6-dimethylbenzimidazole <=> alpha-Ribazole. N1-(5-Phospho-alpha-D-ribosyl)-5,6-dimethylbenzimidazole + H2O <=> alpha-Ribazole + Orthophosphate (R04594, EC 3.1.3.73). Catalysed by alpha-ribazole phosphatase: T19A05C_0906.
(8) Adenosine-GDP-cobinamide + alpha-Ribazole <=> Cobamide coenzyme. Cobamide coenzyme + GMP <=> Adenosine-GDP-cobinamide + alpha-Ribazole (R05223, EC 2.7.8.26). Catalysed by adenosylcobinamide-GDP ribazoletransferase: cobS (T19A05C_0905).

[Reaction sequence 26 (genes listed for only part of it)]
(1) Phosphoenolpyruvate + D-Erythrose 4-phosphate <=> 2-Dehydro-3-deoxy-D-arabino-heptonate 7-phosphate. Reaction R01826.
(2) 2-Dehydro-3-deoxy-D-arabino-heptonate 7-phosphate <=> 3-Dehydroquinate. 2-Dehydro-3-deoxy-D-arabino-heptonate 7-phosphate <=> 3-Dehydroquinate + Orthophosphate (R03083, EC 4.2.3.4). Catalysed by 3-dehydroquinate synthase: aroB (T19A05C_0790).
(3) 3-Dehydroquinate <=> 3-Dehydroshikimate. 3-Dehydroquinate <=> 3-Dehydroshikimate + H2O (R03084, EC 4.2.1.10). Catalysed by 3-dehydroquinate dehydratase II: aroQ (T19A05C_0426).
(4) 3-Dehydroshikimate <=> Shikimate. Reaction R02413.
(5) Shikimate <=> Shikimate 3-phosphate. ATP + Shikimate <=> ADP + Shikimate 3-phosphate (R02412, EC 2.7.1.71). Catalysed by shikimate kinase: aroK (T19A05C_0458).
(6) Shikimate 3-phosphate <=> 5-O-(1-Carboxyvinyl)-3-phosphoshikimate. Phosphoenolpyruvate + Shikimate 3-phosphate <=> Orthophosphate + 5-O-(1-Carboxyvinyl)-3-phosphoshikimate (R03460, EC 2.5.1.19). Catalysed by 3-phosphoshikimate 1-carboxyvinyltransferase: aroA (T19A05C_3010).
(7) 5-O-(1-Carboxyvinyl)-3-phosphoshikimate <=> Chorismate. 5-O-(1-Carboxyvinyl)-3-phosphoshikimate <=> Chorismate + Orthophosphate (R01714, EC 4.2.3.5). Catalysed by chorismate synthase: aroC (T19A05C_3392).

[Reaction sequence 27 (genes listed for only part of it)]
(1) L-Glutamine <=> Carbamoyl phosphate. 2 ATP + L-Glutamine + HCO3- + H2O <=> 2 ADP + Orthophosphate + L-Glutamate + Carbamoyl phosphate (R00575, EC 6.3.5.5). Catalysed by carbamoyl-phosphate synthase large subunit: carB (T19A05C_1101); carbamoyl-phosphate synthase small subunit: carA (T19A05C_3349).
(2) Carbamoyl phosphate <=> N-Carbamoyl-L-aspartate. Carbamoyl phosphate + L-Aspartate <=> Orthophosphate + N-Carbamoyl-L-aspartate (R01397, EC 2.1.3.2). Catalysed by aspartate carbamoyltransferase catalytic subunit: pyrB (T19A05C_1092).
(3) N-Carbamoyl-L-aspartate <=> (S)-Dihydroorotate. Reaction R01993.
(4) (S)-Dihydroorotate <=> Orotate. (S)-Dihydroorotate + Quinone <=> Orotate + Hydroquinone (R01868, EC 1.3.5.2). Catalysed by dihydroorotate dehydrogenase: pyrD (T19A05C_0391).
(5) Orotate + 5-Phospho-alpha-D-ribose 1-diphosphate <=> Orotidine 5'-phosphate. Orotidine 5'-phosphate + Diphosphate <=> Orotate + 5-Phospho-alpha-D-ribose 1-diphosphate (R01870, EC 2.4.2.10). Catalysed by orotate phosphoribosyltransferase: pyrE (T19A05C_3659).
(6) Orotidine 5'-phosphate <=> UMP. Orotidine 5'-phosphate <=> UMP + CO2 (R00965, EC 4.1.1.23). Catalysed by orotidine-5'-phosphate decarboxylase: pyrF (T19A05C_3194).

[Reaction sequence 28 (genes listed for only part of it)]
(1) Chorismate <=> Isochorismate. Reaction R01717.
(2) Isochorismate <=> 2-Succinyl-5-enolpyruvyl-6-hydroxy-3-cyclohexene-1-carboxylate. Isochorismate + 2-Oxoglutarate <=> 2-Succinyl-5-enolpyruvyl-6-hydroxy-3-cyclohexene-1-carboxylate + CO2 (R08165, EC 2.2.1.9). Catalysed by 2-succinyl-5-enolpyruvyl-6-hydroxy-3-cyclohexene-1-carboxylate synthase: menD (T19A05C_3415).
(3) 2-Succinyl-5-enolpyruvyl-6-hydroxy-3-cyclohexene-1-carboxylate <=> (1R,6R)-6-Hydroxy-2-succinylcyclohexa-2,4-diene-1-carboxylate. Reaction R08166.
(4) (1R,6R)-6-Hydroxy-2-succinylcyclohexa-2,4-diene-1-carboxylate <=> 2-Succinylbenzoate. 2-Succinylbenzoate + H2O <=> (1R,6R)-6-Hydroxy-2-succinylcyclohexa-2,4-diene-1-carboxylate (R04031, EC 4.2.1.113). Catalysed by o-succinylbenzoate synthase: menC (T19A05C_3557).
(5) 2-Succinylbenzoate <=> 2-Succinylbenzoyl-CoA. Reaction R04030.
(6) 2-Succinylbenzoyl-CoA <=> 1,4-Dihydroxy-2-naphthoyl-CoA. 2-Succinylbenzoyl-CoA <=> 1,4-Dihydroxy-2-naphthoyl-CoA + H2O (R07263, EC 4.1.3.36). Catalysed by naphthoate synthase: menB (T19A05C_3418).
(7) 1,4-Dihydroxy-2-naphthoyl-CoA <=> 1,4-Dihydroxy-2-naphthoate. 1,4-Dihydroxy-2-naphthoyl-CoA + H2O <=> 1,4-Dihydroxy-2-naphthoate + CoA (R07262, EC 3.1.2.28). Catalysed by 1,4-dihydroxy-2-naphthoyl-CoA hydrolase: T19A05C_3457.
(8) 1,4-Dihydroxy-2-naphthoate + all-trans-Polyprenyl diphosphate <=> Demethylmenaquinol. all-trans-Polyprenyl diphosphate + 1,4-Dihydroxy-2-naphthoate <=> Demethylmenaquinol + Diphosphate + CO2 (R10757, EC 2.5.1.74). Catalysed by 1,4-dihydroxy-2-naphthoate polyprenyltransferase: menA (T19A05C_3554).
(9) Demethylmenaquinol <=> Menaquinol. Reaction R09736.

[Reaction sequence 29 (genes listed for only part of it)]
(1) IMP <=> Xanthosine 5'-phosphate. IMP + NAD+ + H2O <=> Xanthosine 5'-phosphate + NADH + H+ (R01130, EC 1.1.1.205). Catalysed by IMP dehydrogenase: guaB (T19A05C_0719).
(2) Xanthosine 5'-phosphate <=> GMP. ATP + Xanthosine 5'-phosphate + Ammonia <=> AMP + Diphosphate + GMP (R01230, EC 6.3.5.2). Catalysed by GMP synthase (glutamine-hydrolysing): guaA (T19A05C_1397). Alternatively: ATP + Xanthosine 5'-phosphate + L-Glutamine + H2O <=> AMP + Diphosphate + GMP + L-Glutamate (R01231, EC 6.3.5.2). Catalysed by GMP synthase (glutamine-hydrolysing): guaA.
(3) GMP <=> GDP. Reaction R00332.
(4) GDP <=> GTP. ATP + GDP <=> ADP + GTP (R00330, EC 2.7.4.6). Catalysed by nucleoside-diphosphate kinase: ndk.

[Reaction sequence 30 (genes listed for only part of it)]
(1) ADP <=> dADP. Reaction R02017.
(2) dADP <=> dATP. ATP + dADP <=> ADP + dATP (R01137, EC 2.7.4.6). Catalysed by nucleoside-diphosphate kinase: ndk.
(3) New starting compound: GDP <=> dGDP. Reaction R02019.
(4) dGDP <=> dGTP. ATP + dGDP <=> ADP + dGTP (R01857, EC 2.7.4.6). Catalysed by nucleoside-diphosphate kinase: ndk.
(5) New starting compound: CDP <=> dCDP. Reaction R02024.
(6) dCDP <=> dCTP. ATP + dCDP <=> ADP + dCTP (R02326, EC 2.7.4.6). Catalysed by nucleoside-diphosphate kinase: ndk.
(7) New starting compound: UDP <=> dUDP. Reaction R02018.
(8) dUDP <=> dUTP. ATP + dUDP <=> ADP + dUTP (R02331, EC 2.7.4.6). Catalysed by nucleoside-diphosphate kinase: ndk.

[Reaction sequence 31 (genes listed for only part of it)]
(1) L-Glutamate <=> N-Acetyl-L-glutamate. Reaction R00259.
(2) N-Acetyl-L-glutamate <=> N-Acetyl-L-glutamate 5-phosphate. ATP + N-Acetyl-L-glutamate <=> ADP + N-Acetyl-L-glutamate 5-phosphate (R02649, EC 2.7.2.8). Catalysed by acetylglutamate kinase: argB (T19A05C_0328).
(3) N-Acetyl-L-glutamate 5-phosphate <=> N-Acetyl-L-glutamate 5-semialdehyde. N-Acetyl-L-glutamate 5-semialdehyde + Orthophosphate + NADP+ <=> N-Acetyl-L-glutamate 5-phosphate + NADPH + H+ (R03443, EC 1.2.1.38). Catalysed by N-acetyl-gamma-glutamyl-phosphate reductase: argC (T19A05C_0332).
(4) N-Acetyl-L-glutamate 5-semialdehyde <=> N-Acetylornithine. Reaction R02283.
(5) N-Acetylornithine <=> L-Ornithine. N-Acetylornithine + H2O <=> Acetate + L-Ornithine (R00669, EC 3.5.1.16). Catalysed by acetylornithine deacetylase: T19A05C_0327.

[Reaction sequence 32 (genes listed for only part of it)]
(1) Tetrahydrofolate <=> 5,10-Methylenetetrahydrofolate. 5,10-Methylenetetrahydrofolate + Glycine + H2O <=> Tetrahydrofolate + L-Serine (R00945, EC 2.1.2.1). Catalysed by glycine hydroxymethyltransferase: glyA (T19A05C_0787).
(2) 5,10-Methylenetetrahydrofolate <=> 5,10-Methenyltetrahydrofolate. 5,10-Methylenetetrahydrofolate + NADP+ <=> 5,10-Methenyltetrahydrofolate + NADPH (R01220, EC 1.5.1.5). Catalysed by methylenetetrahydrofolate dehydrogenase (NADP+) / methenyltetrahydrofolate cyclohydrolase: folD (T19A05C_0847).
(3) 5,10-Methenyltetrahydrofolate <=> 10-Formyltetrahydrofolate. 5,10-Methenyltetrahydrofolate + H2O <=> 10-Formyltetrahydrofolate + H+ (R01655, EC 3.5.4.9). Catalysed by methylenetetrahydrofolate dehydrogenase (NADP+) / methenyltetrahydrofolate cyclohydrolase: folD.
(4) 10-Formyltetrahydrofolate <=> Tetrahydrofolate. Reaction R00943.

[Reaction sequence 33 (genes listed for only part of it)]
(1) L-Histidine <=> Urocanate. L-Histidine <=> Urocanate + Ammonia (R01168, EC 4.3.1.3). Catalysed by histidine ammonia-lyase: hutH (T19A05C_3186).
(2) Urocanate <=> 4-Imidazolone-5-propanoate. 4-Imidazolone-5-propanoate <=> Urocanate + H2O (R02914, EC 4.2.1.49). Catalysed by urocanate hydratase: hutU (T19A05C_3187).
(3) 4-Imidazolone-5-propanoate <=> N-Formimino-L-glutamate. 4-Imidazolone-5-propanoate + H2O <=> N-Formimino-L-glutamate (R02288, EC 3.5.2.7). Catalysed by imidazolonepropionase: hutI (T19A05C_0346).
(4) N-Formimino-L-glutamate <=> N-Formyl-L-glutamate. Reaction R02286.
(5) N-Formyl-L-glutamate <=> L-Glutamate. Reaction R00525.

[Reaction sequence 34 (genes listed for only part of it)]
(1) L-Valine <=> 3-Methyl-2-oxobutanoic acid. Reaction R01214.
(2) 3-Methyl-2-oxobutanoic acid <=> 2-Dehydropantoate. 5,10-Methylenetetrahydrofolate + 3-Methyl-2-oxobutanoic acid + H2O <=> Tetrahydrofolate + 2-Dehydropantoate (R01226, EC 2.1.2.11). Catalysed by 3-methyl-2-oxobutanoate hydroxymethyltransferase: panB (T19A05C_2746).
(3) 2-Dehydropantoate <=> (R)-Pantoate. Reaction R02472.
(4) New starting compound: L-Aspartate <=> beta-Alanine. L-Aspartate <=> beta-Alanine + CO2 (R00489, EC 4.1.1.11). Catalysed by aspartate 1-decarboxylase: panD (T19A05C_2145).
(5) (R)-Pantoate + beta-Alanine <=> Pantothenate. ATP + (R)-Pantoate + beta-Alanine <=> AMP + Diphosphate + Pantothenate (R02473, EC 6.3.2.1). Catalysed by pantoate--beta-alanine ligase: panC (T19A05C_2146).

[Reaction sequence 35 (genes listed for only part of it)]
(1) L-Aspartate <=> 4-Phospho-L-aspartate. Reaction R00480.
(2) 4-Phospho-L-aspartate <=> L-Aspartate 4-semialdehyde. Reaction R02291 (asd), as in step 2 of reaction sequence 7.
(3) L-Aspartate 4-semialdehyde <=> L-Homoserine. Reaction R01773 or R01775.
(4) L-Homoserine <=> O-Phospho-L-homoserine. ATP + L-Homoserine <=> ADP + O-Phospho-L-homoserine (R01771, EC 2.7.1.39). Catalysed by homoserine kinase: thrB (T19A05C_0875).
(5) O-Phospho-L-homoserine <=> L-Threonine. O-Phospho-L-homoserine + H2O <=> L-Threonine + Orthophosphate (R01466, EC 4.2.3.1). Catalysed by threonine synthase: thrC (T19A05C_0876).

[Reaction sequence 36 (genes listed for only part of it)]
(1) Pyruvate <=> (R)-2-Methylmalate. Reaction R07399.
(2) (R)-2-Methylmalate <=> 2-Methylmaleate. (R)-2-Methylmalate <=> 2-Methylmaleate + H2O (R03896, EC 4.2.1.35). Catalysed by 3-isopropylmalate/(R)-2-methylmalate dehydratase large subunit: leuC; 3-isopropylmalate/(R)-2-methylmalate dehydratase small subunit: leuD.
(3) 2-Methylmaleate <=> D-erythro-3-Methylmalate. 2-Methylmaleate + H2O <=> D-erythro-3-Methylmalate (R03898, EC 4.2.1.35). Catalysed by 3-isopropylmalate/(R)-2-methylmalate dehydratase large subunit: leuC; 3-isopropylmalate/(R)-2-methylmalate dehydratase small subunit: leuD.
(4) D-erythro-3-Methylmalate <=> 2-Oxobutanoate. 2-Oxobutanoate + CO2 + NADH + H+ <=> D-erythro-3-Methylmalate + NAD+ (R00994, EC 1.1.1.85). Catalysed by 3-isopropylmalate dehydrogenase: leuB.

[Reaction sequence 37 (genes listed for only part of it)]
(1) Glycine + Lipoylprotein <=> [Protein]-S8-aminomethyldihydrolipoyllysine + CO2. Reaction R03425.
(2) [Protein]-S8-aminomethyldihydrolipoyllysine + Tetrahydrofolate <=> Dihydrolipoylprotein + 5,10-Methylenetetrahydrofolate + Ammonia (R04125, EC 2.1.2.10). Catalysed by glycine cleavage system T protein (aminomethyltransferase): gcvT (T19A05C_0778).
(3) Dihydrolipoylprotein <=> Lipoylprotein. Dihydrolipoylprotein + NAD+ <=> Lipoylprotein + NADH + H+ (R03815, EC 1.8.1.4). Catalysed by dihydrolipoyl dehydrogenase: lpdA, odhL.
(4) From the substrate of step 2: Glycine + Tetrahydrofolate <=> Ammonia + 5,10-Methylenetetrahydrofolate. Glycine + Tetrahydrofolate + NAD+ <=> 5,10-Methylenetetrahydrofolate + Ammonia + CO2 + NADH + H+ (R01221, EC 1.4.1.27). Catalysed by dihydrolipoyl dehydrogenase: lpdA, odhL; glycine cleavage system T protein (aminomethyltransferase): gcvT; glycine cleavage system H protein: gcvH (T19A05C_2601).

[Reaction sequence 38 (genes listed for only part of it)]
(1) Ammonia <=> L-Glutamine. ATP + L-Glutamate + Ammonia <=> ADP + Orthophosphate + L-Glutamine (R00253, EC 6.3.1.2). Catalysed by glutamine synthetase: glnA (T19A05C_2159), glnII (T19A05C_2160).
(2) L-Glutamine <=> Carbamoyl phosphate. Reaction R00575 (carB, carA), as in step 1 of reaction sequence 27.
(3) Carbamoyl phosphate <=> L-Citrulline. Reaction R01398.
(4) L-Citrulline <=> N-(L-Arginino)succinate. Reaction R01954.
(5) N-(L-Arginino)succinate <=> L-Arginine. N-(L-Arginino)succinate <=> Fumarate + L-Arginine (R01086, EC 4.3.2.1). Catalysed by argininosuccinate lyase: argH (T19A05C_0326).
(6) L-Arginine <=> CO2 + Ammonia. Reaction R13308.

[Reaction sequence 39 (genes listed for only part of it)]
(1) L-Methionine <=> S-Adenosyl-L-methionine. Orthophosphate + Diphosphate + S-Adenosyl-L-methionine <=> ATP + L-Methionine + H2O (R00177, EC 2.5.1.6). Catalysed by S-adenosylmethionine synthetase: metK (T19A05C_2930).
(2) S-Adenosyl-L-methionine <=> S-Adenosyl-L-homocysteine. Reaction R04858.
(3) S-Adenosyl-L-homocysteine <=> L-Homocysteine. S-Adenosyl-L-homocysteine + H2O <=> Adenosine + L-Homocysteine (R00192, EC 3.13.2.1). Catalysed by adenosylhomocysteinase: ahcY (T19A05C_1713).
(4) L-Serine + L-Homocysteine <=> L-Cystathionine. Reaction R01290.

[Reaction sequence 40 (genes listed for only part of it)]
(1) GMP <=> Guanosine. GMP + H2O <=> Guanosine + Orthophosphate (R01227, EC 3.1.3.5). Catalysed by 5'/3'-nucleotidase: surE (T19A05C_1514).
(2) Guanosine <=> Guanine. Reaction R02147.
(3) Guanine <=> Xanthine. Guanine + H2O <=> Xanthine + Ammonia (R01676, EC 3.5.4.3). Catalysed by guanine deaminase: guaD (T19A05C_0351).
(4) Xanthine <=> Urate. Reaction R02103 or R02107.

[Reaction sequence 41 (genes listed for only part of it)]
(1) UDP-N-acetyl-alpha-D-glucosamine <=> UDP-N-acetyl-2-amino-2-deoxy-D-glucuronate. Reaction R00421.
(2) UDP-N-acetyl-2-amino-2-deoxy-D-glucuronate <=> UDP-N-acetyl-D-galactosaminuronic acid (R08706, EC 5.1.3.45). Catalysed by UDP-N-acetylglucosamine/UDP-N-acetyl-alpha-D-glucosaminouronate 4-epimerase: vipB (T19A05C_1426).
(3) From the substrate of step 1: UDP-N-acetyl-alpha-D-glucosamine <=> UDP-N-acetyl-D-galactosamine (R00418, EC 5.1.3.7). Catalysed by UDP-N-acetylglucosamine/UDP-N-acetyl-alpha-D-glucosaminouronate 4-epimerase: vipB.
(4) UDP-N-acetyl-D-galactosamine <=> UDP-N-acetyl-D-galactosaminuronic acid. Reaction R06894.

[Further reactions]
  Acetyl-[acyl-carrier protein] + Malonyl-[acyl-carrier protein] <=> Acetoacetyl-[acp]. Acetyl-[acyl-carrier protein] + Malonyl-[acyl-carrier protein] <=> Acetoacetyl-[acp] + CO2 + Acyl-carrier protein (R04355, EC 2.3.1.179). Catalysed by 3-oxoacyl-[acyl-carrier-protein] synthase II: fabF (T19A05C_2690).
  Butyryl-[acp] + Malonyl-[acyl-carrier protein] <=> 3-Oxohexanoyl-[acp]. Butyryl-[acp] + Malonyl-[acyl-carrier protein] <=> 3-Oxohexanoyl-[acp] + CO2 + Acyl-carrier protein (R04952, EC 2.3.1.179). Catalysed by 3-oxoacyl-[acyl-carrier-protein] synthase II: fabF.
  Hexanoyl-[acp] + Malonyl-[acyl-carrier protein] <=> 3-Oxooctanoyl-[acp]. Hexanoyl-[acp] + Malonyl-[acyl-carrier protein] <=> 3-Oxooctanoyl-[acp] + CO2 + Acyl-carrier protein (R04957, EC 2.3.1.179). Catalysed by 3-oxoacyl-[acyl-carrier-protein] synthase II: fabF.
  Octanoyl-[acp] + Malonyl-[acyl-carrier protein] <=> 3-Oxodecanoyl-[acp]. Octanoyl-[acp] + Malonyl-[acyl-carrier protein] <=> 3-Oxodecanoyl-[acp] + CO2 + Acyl-carrier protein (R04960, EC 2.3.1.179). Catalysed by 3-oxoacyl-[acyl-carrier-protein] synthase II: fabF.
  Decanoyl-[acp] + Malonyl-[acyl-carrier protein] <=> 3-Oxododecanoyl-[acp]. Decanoyl-[acp] + Malonyl-[acyl-carrier protein] <=> 3-Oxododecanoyl-[acp] + CO2 + Acyl-carrier protein (R04963, EC 2.3.1.179). Catalysed by 3-oxoacyl-[acyl-carrier-protein] synthase II: fabF.
  Dodecanoyl-[acyl-carrier protein] + Malonyl-[acyl-carrier protein] <=> 3-Oxotetradecanoyl-[acp]. Dodecanoyl-[acyl-carrier protein] + Malonyl-[acyl-carrier protein] <=> 3-Oxotetradecanoyl-[acp] + CO2 + Acyl-carrier protein (R04726, EC 2.3.1.179). Catalysed by 3-oxoacyl-[acyl-carrier-protein] synthase II: fabF.
  Tetradecanoyl-[acp] + Malonyl-[acyl-carrier protein] <=> 3-Oxohexadecanoyl-[acp]. Tetradecanoyl-[acp] + Malonyl-[acyl-carrier protein] <=> 3-Oxohexadecanoyl-[acp] + CO2 + Acyl-carrier protein (R04968, EC 2.3.1.179). Catalysed by 3-oxoacyl-[acyl-carrier-protein] synthase II: fabF.
  Acetyl-CoA <=> Malonyl-CoA. ATP + Acetyl-CoA + HCO3- <=> ADP + Orthophosphate + Malonyl-CoA (R00742, EC 6.4.1.2). Catalysed by acetyl-CoA carboxylase, biotin carboxylase subunit: accC (T19A05C_1983); acetyl-CoA carboxylase carboxyl transferase subunit beta: accD (T19A05C_2876); acetyl-CoA carboxylase biotin carboxyl carrier protein: accB (T19A05C_1982).
  3-Oxopropanoate <=> 3-Hydroxypropanoate. 3-Hydroxypropanoate + NADP+ <=> 3-Oxopropanoate + NADPH + H+ (R09289, EC 1.1.1.-). Catalysed by 3-hydroxy acid dehydrogenase / malonic semialdehyde reductase: ydfG (T19A05C_2450).
  2-Hydroxymuconate semialdehyde <=> 2-Hydroxymuconate. 2-Hydroxymuconate semialdehyde + NAD+ + H2O <=> 2-Hydroxymuconate + NADH + H+ (R02762, EC 1.2.1.85). Catalysed by aminomuconate-semialdehyde/2-hydroxymuconate-6-semialdehyde dehydrogenase: dmpC (T19A05C_3642).
  2-Hydroxy-5-methyl-cis,cis-muconic semialdehyde <=> 2-Hydroxy-5-methyl-cis,cis-muconate. 2-Hydroxy-5-methyl-cis,cis-muconic semialdehyde + NAD+ + H2O <=> 2-Hydroxy-5-methyl-cis,cis-muconate + NADH + H+ (R05353, EC 1.2.1.85). Catalysed by aminomuconate-semialdehyde/2-hydroxymuconate-6-semialdehyde dehydrogenase: dmpC.
  3-Oxo-OPC8-CoA <=> OPC6-CoA. OPC6-CoA + Acetyl-CoA <=> CoA + 3-Oxo-OPC8-CoA (R07891, EC 2.3.1.16). Catalysed by acetyl-CoA acyltransferase: fadA.
  3-Oxo-OPC6-CoA <=> OPC4-CoA. OPC4-CoA + Acetyl-CoA <=> CoA + 3-Oxo-OPC6-CoA (R07895, EC 2.3.1.16). Catalysed by acetyl-CoA acyltransferase: fadA.
  3-Oxo-OPC4-CoA <=> (+)-7-Isojasmonic acid CoA. (+)-7-Isojasmonic acid CoA + Acetyl-CoA <=> CoA + 3-Oxo-OPC4-CoA (R07899, EC 2.3.1.16). Catalysed by acetyl-CoA acyltransferase: fadA.
  Pyruvate <=> Oxaloacetate. ATP + Pyruvate + HCO3- <=> ADP + Orthophosphate + Oxaloacetate (R00344, EC 6.4.1.1). Catalysed by pyruvate carboxylase: pyc (T19A05C_0112).
  2-Oxoglutarate <=> L-Glutamate. L-Glutamate + NADP+ + H2O <=> 2-Oxoglutarate + Ammonia + NADPH + H+ (R00248, EC 1.4.1.13, 1.4.1.4). Catalysed by glutamate dehydrogenase (NADP+): gdhA (T19A05C_2248); glutamate synthase (NADPH) small chain: gltD (T19A05C_1031).
  D-Erythrose 4-phosphate + Glycerone phosphate <=> Sedoheptulose 1,7-bisphosphate. Sedoheptulose 1,7-bisphosphate <=> Glycerone phosphate + D-Erythrose 4-phosphate (R01829, EC 4.1.2.13). Catalysed by fructose-bisphosphate aldolase, class II: fbaA.
  Uroporphyrinogen III <=> Precorrin 2. 2 S-Adenosyl-L-methionine + Uroporphyrinogen III <=> 2 S-Adenosyl-L-homocysteine + Precorrin 2 (R03194, EC 2.1.1.107). Catalysed by uroporphyrin-III C-methyltransferase: cobA (T19A05C_3063).
  15-cis-Phytoene <=> all-trans-Phytofluene. 15-cis-Phytoene + Acceptor <=> all-trans-Phytofluene + Reduced acceptor (R09692, EC 1.3.99.28, 1.3.99.29, 1.3.99.31). Catalysed by phytoene desaturase: crtD (T19A05C_0319).
  all-trans-Phytofluene <=> all-trans-zeta-Carotene. all-trans-Phytofluene + Acceptor <=> all-trans-zeta-Carotene + Reduced acceptor (R04787, EC 1.3.99.28, 1.3.99.29, 1.3.99.31). Catalysed by phytoene desaturase: crtD.
  all-trans-zeta-Carotene <=> all-trans-Neurosporene. all-trans-zeta-Carotene + Reduced acceptor + Oxygen <=> all-trans-Neurosporene + 2 H2O + Acceptor (R04798, EC 1.3.99.26, 1.3.99.28, 1.3.99.31). Catalysed by phytoene desaturase: crtD.
  all-trans-Neurosporene <=> Lycopene. all-trans-Neurosporene + Reduced acceptor + Oxygen <=> Lycopene + Acceptor + 2 H2O (R04800, EC 1.3.99.26, 1.3.99.31). Catalysed by phytoene desaturase: crtD.
  Isopentenyl diphosphate <=> Dimethylallyl diphosphate (R01123, EC 5.3.3.2). Catalysed by isopentenyl-diphosphate Delta-isomerase: idi (T19A05C_0020).
  UDP-N-acetyl-alpha-D-glucosamine <=> UDP-3-O-(3-hydroxytetradecanoyl)-N-acetylglucosamine. (3R)-3-Hydroxytetradecanoyl-[acyl-carrier protein] + UDP-N-acetyl-alpha-D-glucosamine <=> Acyl-carrier protein + UDP-3-O-(3-hydroxytetradecanoyl)-N-acetylglucosamine (R04567, EC 2.3.1.129). Catalysed by UDP-N-acetylglucosamine acyltransferase: lpxA (T19A05C_0444).
  UDP-2,3-bis(3-hydroxytetradecanoyl)glucosamine + Lipid X <=> Lipid A disaccharide. UDP-2,3-bis(3-hydroxytetradecanoyl)glucosamine + Lipid X <=> UDP + Lipid A disaccharide (R04606, EC 2.4.1.182). Catalysed by lipid-A-disaccharide synthase: lpxB (T19A05C_1512).
  Lipid A disaccharide <=> 2,3,2'3'-Tetrakis(3-hydroxytetradecanoyl)-D-glucosaminyl-1,6-beta-D-glucosamine 1,4'-bisphosphate. ATP + Lipid A disaccharide <=> ADP + 2,3,2'3'-Tetrakis(3-hydroxytetradecanoyl)-D-glucosaminyl-1,6-beta-D-glucosamine 1,4'-bisphosphate (R04657, EC 2.7.1.130). Catalysed by tetraacyldisaccharide 4'-kinase: lpxK (T19A05C_3513).
  alpha-D-Glucose 6-phosphate <=> beta-D-Glucose 6-phosphate (R02739, EC 5.3.1.9). Catalysed by glucose-6-phosphate isomerase: pgi.
  Malonyl-[acp] methyl ester <=> 3-Ketoglutaryl-[acp] methyl ester. Malonyl-[acp] methyl ester + Malonyl-[acyl-carrier protein] <=> 3-Ketoglutaryl-[acp] methyl ester + CO2 + Acyl-carrier protein (R10115, EC 2.3.1.179). Catalysed by 3-oxoacyl-[acyl-carrier-protein] synthase II: fabF.
  Glutaryl-[acp] methyl ester <=> 3-Ketopimeloyl-[acp] methyl ester. Glutaryl-[acp] methyl ester + Malonyl-[acyl-carrier protein] <=> 3-Ketopimeloyl-[acp] methyl ester + CO2 + Acyl-carrier protein (R10119, EC 2.3.1.179). Catalysed by 3-oxoacyl-[acyl-carrier-protein] synthase II: fabF.
  GTP <=> 2,5-Diamino-6-(5-phospho-D-ribosylamino)pyrimidin-4(3H)-one. GTP + 4 H2O <=> Formate + 2,5-Diamino-6-(5-phospho-D-ribosylamino)pyrimidin-4(3H)-one + 2 Orthophosphate (R00425, EC 3.5.4.25). Catalysed by 3,4-dihydroxy 2-butanone 4-phosphate synthase / GTP cyclohydrolase II: ribBA (T19A05C_0248).
  D-Ribulose 5-phosphate <=> L-3,4-Dihydroxybutan-2-one 4-phosphate. D-Ribulose 5-phosphate <=> L-3,4-Dihydroxybutan-2-one 4-phosphate + Formate (R07281, EC 4.1.99.12). Catalysed by 3,4-dihydroxy 2-butanone 4-phosphate synthase / GTP cyclohydrolase II: ribBA.
  5-Amino-6-(1-D-ribitylamino)uracil + L-3,4-Dihydroxybutan-2-one 4-phosphate <=> 6,7-Dimethyl-8-(D-ribityl)lumazine. 5-Amino-6-(1-D-ribitylamino)uracil + L-3,4-Dihydroxybutan-2-one 4-phosphate <=> 6,7-Dimethyl-8-(D-ribityl)lumazine + 2 H2O + Orthophosphate (R04457, EC 2.5.1.78). Catalysed by 6,7-dimethyl-8-ribityllumazine synthase: ribH (T19A05C_1253).
  L-Tyrosine <=> Iminoglycine. L-Tyrosine + S-Adenosyl-L-methionine + Reduced acceptor <=> Iminoglycine + 4-Cresol + 5'-Deoxyadenosine + L-Methionine + Acceptor (R10246, EC 4.1.99.19). Catalysed by 2-iminoacetate synthase: thiH (T19A05C_3362).
  1-Deoxy-D-xylulose 5-phosphate + Iminoglycine + Thiocarboxy-[sulfur-carrier protein] <=> 2-[(2R,5Z)-2-Carboxy-4-methylthiazol-5(2H)-ylidene]ethyl phosphate. 1-Deoxy-D-xylulose 5-phosphate + Iminoglycine + Thiocarboxy-[sulfur-carrier protein] <=> 2-[(2R,5Z)-2-Carboxy-4-methylthiazol-5(2H)-ylidene]ethyl phosphate + Sulfur-carrier protein + 2 H2O (R10247, EC 2.8.1.10). Catalysed by thiazole synthase: thiG (T19A05C_3361).
  Aminoimidazole ribotide <=> 4-Amino-2-methyl-5-(phosphooxymethyl)pyrimidine. Aminoimidazole ribotide + S-Adenosyl-L-methionine <=> 4-Amino-2-methyl-5-(phosphooxymethyl)pyrimidine + 5'-Deoxyadenosine + L-Methionine + Formate + CO (R03472, EC 4.1.99.17). Catalysed by phosphomethylpyrimidine synthase: thiC (T19A05C_3357).
  Thiamin monophosphate <=> Thiamin diphosphate. ATP + Thiamin monophosphate <=> ADP + Thiamin diphosphate (R00617, EC 2.7.4.16). Catalysed by thiamine-monophosphate kinase: thiL (T19A05C_2008).
  UDP-glucose <=> UDP-glucuronate. UDP-glucose + H2O + 2 NAD+ <=> UDP-glucuronate + 2 NADH + 2 H+ (R00286, EC 1.1.1.22). Catalysed by UDPglucose 6-dehydrogenase: udg (T19A05C_1427).
  2,3,4,5-Tetrahydrodipicolinate <=> N-Succinyl-2-L-amino-6-oxoheptanedioate. Succinyl-CoA + 2,3,4,5-Tetrahydrodipicolinate + H2O <=> CoA + N-Succinyl-2-L-amino-6-oxoheptanedioate (R04365, EC 2.3.1.117). Catalysed by 2,3,4,5-tetrahydropyridine-2,6-dicarboxylate N-succinyltransferase: dapD (T19A05C_0406).
  3-Oxoadipyl-CoA <=> Succinyl-CoA. Succinyl-CoA + Acetyl-CoA <=> CoA + 3-Oxoadipyl-CoA (R00829, EC 2.3.1.16). Catalysed by acetyl-CoA acyltransferase: fadA.
  Coproporphyrin III <=> Fe-coproporphyrin III. Fe-coproporphyrin III + 2 H+ <=> Coproporphyrin III + Fe2+ (R11329, EC 4.99.1.9). Catalysed by protoporphyrin/coproporphyrin ferrochelatase: hemH.
  3-Hydroxy-L-kynurenine <=> 3-Hydroxyanthranilate. 3-Hydroxy-L-kynurenine + H2O <=> 3-Hydroxyanthranilate + L-Alanine (R02668, EC 3.7.1.3). Catalysed by kynureninase: kynU (T19A05C_3637).
  3-Hydroxyanthranilate <=> 2-Amino-3-carboxymuconate semialdehyde. 3-Hydroxyanthranilate + Oxygen <=> 2-Amino-3-carboxymuconate semialdehyde (R02665, EC 1.13.11.6). Catalysed by 3-hydroxyanthranilate 3,4-dioxygenase: nbaC (T19A05C_3646).
  Quinolinate <=> Nicotinate D-ribonucleotide. Nicotinate D-ribonucleotide + Diphosphate + CO2 <=> Quinolinate + 5-Phospho-alpha-D-ribose 1-diphosphate (R03348, EC 2.4.2.19). Catalysed by nicotinate-nucleotide pyrophosphorylase (carboxylating): nadC (T19A05C_3502).
  Nicotinate D-ribonucleotide <=> Deamino-NAD+. ATP + Nicotinate D-ribonucleotide <=> Diphosphate + Deamino-NAD+ (R03005, EC 2.7.7.18). Catalysed by nicotinate-nucleotide adenylyltransferase: nadD (T19A05C_2081).
  3-Methylbutanoyl-CoA <=> 3-Methylcrotonyl-CoA. 3-Methylbutanoyl-CoA + FAD <=> 3-Methylcrotonyl-CoA + FADH2 (R04095, EC 1.3.8.7). Catalysed by acyl-CoA dehydrogenase: fadE.
  3-Methylcrotonyl-CoA <=> 3-Methylglutaconyl-CoA. ATP + 3-Methylcrotonyl-CoA + HCO3- <=> ADP + Orthophosphate + 3-Methylglutaconyl-CoA (R04138, EC 6.4.1.4). Catalysed by 3-methylcrotonyl-CoA carboxylase beta subunit: accD (T19A05C_3581).
  (S)-3-Hydroxy-3-methylglutaryl-CoA <=> Acetoacetate. (S)-3-Hydroxy-3-methylglutaryl-CoA <=> Acetyl-CoA + Acetoacetate (R01360, EC 4.1.3.4). Catalysed by hydroxymethylglutaryl-CoA lyase: T19A05C_0731.
  N-Acetyl-L-citrulline <=> L-Citrulline. N-Acetyl-L-citrulline + H2O <=> Acetate + L-Citrulline (R09107, EC 3.5.1.16). Catalysed by acetylornithine deacetylase: T19A05C_0327.
  Anthraniloyl-CoA <=> 2-Methylquinolin-4-ol. Anthraniloyl-CoA + 2 Malonyl-CoA <=> 2-Methylquinolin-4-ol + 3 CO2 + 3 CoA (R12049, EC 2.3.1.-). Catalysed by acyl carrier protein: acpP (T19A05C_2691).
  Indoleglycerol phosphate <=> Indole. Indoleglycerol phosphate <=> Indole + D-Glyceraldehyde 3-phosphate (R02340, EC 4.2.1.20). Catalysed by tryptophan synthase alpha chain: trpA.
  Pantetheine 4'-phosphate <=> Dephospho-CoA. ATP + Pantetheine 4'-phosphate <=> Diphosphate + Dephospho-CoA (R03035, EC 2.7.7.3). Catalysed by pantetheine-phosphate adenylyltransferase: coaD (T19A05C_1085).
  6-Carboxy-5,6,7,8-tetrahydropterin <=> 7-Carboxy-7-carbaguanine. 6-Carboxy-5,6,7,8-tetrahydropterin <=> 7-Carboxy-7-carbaguanine + Ammonia (R10002, EC 4.3.99.3). Catalysed by 7-carboxy-7-deazaguanine synthase: queE (T19A05C_1064).
  Acetate <=> Acetyl-CoA. ATP + Acetate + CoA <=> AMP + Diphosphate + Acetyl-CoA (R00235, EC 6.2.1.1). Catalysed by acetyl-CoA synthetase: acs (T19A05C_0109).
  2-Aminomuconate semialdehyde <=> 2-Aminomuconate. 2-Aminomuconate semialdehyde + NAD+ + H2O <=> 2-Aminomuconate + H+ + NADH (R03889, EC 1.2.1.32). Catalysed by aminomuconate-semialdehyde/2-hydroxymuconate-6-semialdehyde dehydrogenase: dmpC.
  2-Oxo-3-hydroxy-4-phosphobutanoate <=> O-Phospho-4-hydroxy-L-threonine. O-Phospho-4-hydroxy-L-threonine + 2-Oxoglutarate <=> 2-Oxo-3-hydroxy-4-phosphobutanoate + L-Glutamate (R05085, EC 2.6.1.52). Catalysed by phosphoserine aminotransferase: serC (T19A05C_0607).
  Pyridoxine phosphate <=> Pyridoxal phosphate. Pyridoxine phosphate + Oxygen <=> Hydrogen peroxide + Pyridoxal phosphate (R00278, EC 1.4.3.5). Catalysed by pyridoxamine 5'-phosphate oxidase: pdxH (T19A05C_3380).
  2-Dehydro-3-deoxy-6-phospho-D-gluconate <=> D-Glyceraldehyde 3-phosphate + Pyruvate (R05605, EC 4.1.2.14). Catalysed by 2-dehydro-3-deoxyphosphogluconate aldolase / (4S)-4-hydroxy-2-oxoglutarate aldolase: kdgA (T19A05C_2652).
  IMP <=> Inosine. IMP + H2O <=> Inosine + Orthophosphate (R01126, EC 3.1.3.5). Catalysed by 5'/3'-nucleotidase: surE.
  AMP <=> Adenosine. AMP + H2O <=> Adenosine + Orthophosphate (R00183, EC 3.1.3.5). Catalysed by 5'/3'-nucleotidase: surE.
  UDP-N-acetyl-alpha-D-glucosamine <=> UDP-2-acetamido-2,6-dideoxy-beta-L-arabino-hexos-4-ulose. UDP-N-acetyl-alpha-D-glucosamine <=> UDP-2-acetamido-2,6-dideoxy-beta-L-arabino-hexos-4-ulose + H2O (R09697, EC 4.2.1.115). Catalysed by UDP-N-acetylglucosamine 4,6-dehydratase: capD (T19A05C_1422).
  2-trans,6-trans-Farnesal <=> Farnesoic acid. 2-trans,6-trans-Farnesal + NAD+ + H2O <=> Farnesoic acid + NADH + H+ (R08146, EC 1.2.1.3). Catalysed by aldehyde dehydrogenase (NAD+): aldH (T19A05C_0090), aldH (T19A05C_1593).
  D-Glucose 1-phosphate <=> ADP-glucose. ATP + D-Glucose 1-phosphate <=> Diphosphate + ADP-glucose (R00948, EC 2.7.7.27). Catalysed by glucose-1-phosphate adenylyltransferase: glgC (T19A05C_1491).
  L-Cystathionine <=> L-Cysteine. L-Cystathionine + H2O <=> L-Cysteine + Ammonia + 2-Oxobutanoate (R01001, EC 4.4.1.1). Catalysed by cystathionine gamma-lyase: metC (T19A05C_2719).
  dUTP <=> dUMP. dUTP + H2O <=> dUMP + Diphosphate (R02100, EC 3.6.1.23). Catalysed by dUTP diphosphatase: dut (T19A05C_2382).
  dTDP <=> dTTP. ATP + dTDP <=> ADP + dTTP (R02093, EC 2.7.4.6). Catalysed by nucleoside-diphosphate kinase: ndk.
  D-Fructose 6-phosphate <=> D-Glucosamine 6-phosphate. L-Glutamine + D-Fructose 6-phosphate <=> L-Glutamate + D-Glucosamine 6-phosphate (R00768, EC 2.6.1.16). Catalysed by glutamine---fructose-6-phosphate transaminase (isomerizing): glmS (T19A05C_2149).
  UDP-N-acetyl-alpha-D-glucosamine <=> UDP-N-acetyl-3-(1-carboxyvinyl)-D-glucosamine. Phosphoenolpyruvate + UDP-N-acetyl-alpha-D-glucosamine <=> UDP-N-acetyl-3-(1-carboxyvinyl)-D-glucosamine + Orthophosphate (R00660, EC 2.5.1.7). Catalysed by UDP-N-acetylglucosamine 1-carboxyvinyltransferase: murA (T19A05C_0894).
  (2R)-3-Sulfolactate <=> 3-Sulfopyruvate. (2R)-3-Sulfolactate + NAD+ <=> 3-Sulfopyruvate + NADH + H+ (R07136, EC 1.1.1.37). Catalysed by malate dehydrogenase: mdh.
  L-Tyrosine <=> 3-(4-Hydroxyphenyl)pyruvate. L-Tyrosine + 2-Oxoglutarate <=> 3-(4-Hydroxyphenyl)pyruvate + L-Glutamate (R00734, EC 2.6.1.9). Catalysed by histidinol-phosphate aminotransferase: hisC.
  Pantothenate <=> D-4'-Phosphopantothenate. ATP + Pantothenate <=> ADP + D-4'-Phosphopantothenate (R03018, EC 2.7.1.33). Catalysed by type III pantothenate kinase: coaX (T19A05C_3078).

This pathway is Metabolic pathways - Tenacibaculum platacis.
KEGG pathway tplt01100
